Path2Models BMID000000140803: Nicotinate and nicotinamide metabolism
Organism: Saprospira grandis (strain Lewin)
17 reactions and 11 genes.
The model assigns no subsystems; reactions are grouped by the KEGG pathway of their KEGG reaction, so a group may be only a fragment of its pathway. Arrows are two-way because the pipeline did not curate directions.

- H(+) + hydrogen peroxide + Iminoaspartate <=> dioxygen + L-aspartate(1-) in the intracellular. L-aspartate:oxygen oxidoreductase (EC 1.4.3.16), encoded by SGRA_3358.
- H(+) + H(+) + Iminoaspartate + NADPH <=> L-aspartate(1-) + NADP(+) in the intracellular. L-aspartate:NADP+ oxidoreductase (deaminating) (EC 1.4.1.21), encoded by SGRA_3358.
- H(+) + H(+) + NADH(2-) + Iminoaspartate <=> L-aspartate(1-) + NAD(+) in the intracellular. L-aspartate:NAD+ oxidoreductase (deaminating) (EC 1.4.1.21), encoded by SGRA_3358.
- H2O + ATP + deamido-NAD(2-) + L-glutamine zwitterion <=> H(+) + diphosphate(3-) + AMP + NAD(+) + L-glutamate in the intracellular. Deamido-NAD+:L-glutamine amido-ligase (AMP-forming) (EC 6.3.1.5, 6.3.5.1), encoded by SGRA_3361.
- H(+) + ATP + beta-nicotinamide D-ribonucleotide <=> diphosphate(3-) + NAD(+) in the intracellular. ATP:nicotinamide-nucleotide adenylyltransferase (EC 2.7.7.1, 2.7.7.18), encoded by SGRA_3868.
- H(+) + NADP(+) + ADP <=> ATP + NAD(+) in the intracellular. ATP:NAD+ 2'-phosphotransferase (EC 2.7.1.23), encoded by SGRA_0938.
- H(+) + diphosphate(3-) + AMP + NAD(+) <=> NH4(+) + ATP + deamido-NAD(2-) in the intracellular. deamido-NAD+:ammonia ligase (AMP-forming) (EC 6.3.1.5, 6.3.5.1), encoded by SGRA_3361.
- H(+) + nicotinate beta-D-ribonucleotide + ATP <=> diphosphate(3-) + deamido-NAD(2-) in the intracellular. ATP:nicotinamide-nucleotide adenylyltransferase (EC 2.7.7.1, 2.7.7.18), encoded by SGRA_3868.
- 2 H(+) + 5-phosphoribosyl diphosphate + quinolinate(2-) <=> diphosphate(3-) + CO(2) + nicotinate beta-D-ribonucleotide in the intracellular. Nicotinate-nucleotide:pyrophosphate phosphoribosyltransferase (carboxylating) (EC 2.4.2.19), encoded by SGRA_1623.
- nicotinate beta-D-ribonucleotide + H2O <=> beta-D-ribosylnicotinate + phosphate in the intracellular. Nicotinate D-ribonucleotide phosphohydrolase (EC 3.1.3.5), encoded by SGRA_3190 or SGRA_4226.
- H(+) + nicotinate + alpha-D-ribose 1-phosphate(2-) <=> beta-D-ribosylnicotinate + phosphate in the intracellular. Nicotinate D-ribonucleoside:orthophosphate ribosyltransferase (EC 2.4.2.1), encoded by SGRA_2264.
- H(+) + nicotinate + 5-phosphoribosyl diphosphate <=> diphosphate(3-) + nicotinate beta-D-ribonucleotide in the intracellular. Nicotinate D-ribonucleotide:diphosphate phosphoribosyltransferase (EC 2.4.2.11), encoded by SGRA_3254.
- H2O + nicotinamide <=> NH4(+) + nicotinate in the intracellular. Nicotinamide amidohydrolase (EC 3.5.1.19), encoded by SGRA_3256.
- NADPH + NAD(+) <=> NADH(2-) + NADP(+) in the intracellular. NADPH:NAD+ oxidoreductase (EC 1.6.1.1, 1.6.1.2), encoded by SGRA_0938.
- Iminoaspartate + glycerone phosphate <=> 2 H2O + quinolinate(2-) + phosphate in the intracellular. glycerone phosphate:iminosuccinate alkyltransferase (cyclizing) (EC 2.5.1.72), encoded by SGRA_1766.
- H2O + beta-nicotinamide D-ribonucleotide <=> beta-nicotinamide D-riboside + phosphate in the intracellular. Nicotinamide ribonucleotide phosphohydrolase (EC 3.1.3.5), encoded by SGRA_3190 or SGRA_4226.
- H(+) + nicotinamide + alpha-D-ribose 1-phosphate(2-) <=> beta-nicotinamide D-riboside + phosphate in the intracellular. N-Ribosylnicotinamide:orthophosphate ribosyltransferase (EC 2.4.2.1), encoded by SGRA_2264.